GCF_964248735.1 (pascalaldo/bigg_models_data), a genome-scale metabolic model of an organism or community that the file does not name: subsystems with one or two reactions
The model file names no subsystems; reactions are grouped by the subsystem or pathway that their identifiers have in BiGG, VMH, KEGG or MetaCyc, so a group may be only a fragment of its pathway.

- H+ + L-Lactaldehyde + NADPH ⇌ 1,3-Propanediol + NADP+ in the cytosol. 1,3-propanediol dehydrogenase, encoded by CLOINNGCF_964248735_12920.
Subsystem: Alternate Carbon

- 2 trans 4 cis decadienoyl CoA + H+ + NADPH → Trans-Dec-2-enoyl-CoA + NADP+ in the cytosol. 2 4 dienoyl CoA reductase, encoded by CLOINNGCF_964248735_06450.
- ATP + 7 CoA + 6 FAD + 6 H2O + 6 NAD+ + Tetradecanoate (n-C14:0) → 7 Acetyl-CoA + AMP + 6 FADH2 + 6 H+ + 6 NADH + Diphosphate in the cytosol. Fatty acid oxidation (tetradecanoate), no gene assigned.
Subsystem: Fatty Acid Metabolism

- 4-Hydroxyphenylacetaldehyde + H2O + NAD+ ⇌ 4-Hydroxyphenylacetate + 2 H+ + NADH in the cytosol. Aldehyde dehydrogenase  4 hydroxyphenylacetaldehyde  NAD (EC 1.2.1.53), encoded by CLOINNGCF_964248735_08410.
Subsystem: Aromatic Acid Breakdown

- H2O + Salicin 6-phosphate ⇌ 2-(Hydroxymethyl)phenol + Beta D glucose 6 phosphate in the cytosol. Salicin 6-phosphate glucohydrolase, encoded by CLOINNGCF_964248735_07425.
- Glyceraldehyde 3-phosphate + NAD+ + Phosphate → 3-Phospho-D-glyceroyl phosphate + NADH + H+ in the cytosol. Glyceraldehyde-3-phosphate dehydrogenase, encoded by CLOINNGCF_964248735_14480.
Subsystem: Energy Production and Conversion

- FMN C17H19N4O9P + H2O → Phosphate + Riboflavin C17H20N4O6 in the cytosol. Acid phosphatase (FMN) (EC 3.1.3.102, 3.1.3.2), encoded by CLOINNGCF_964248735_06065 or CLOINNGCF_964248735_10110 or CLOINNGCF_964248735_13590.
Subsystem: Riboflavin metabolism

- 3 Hydroxy 4Z decenic acid + ATP + CoA → 3 Hydroxy 4Z decenoyl CoA + AMP + Diphosphate in the cytosol. R 3 Hydroxyacid Acyl CoA Synthetase  C101, no gene assigned.
- 3 Hydroxy 4Z decenoyl CoA ⇌ 2 trans 4 cis decadienoyl CoA + H2O in the cytosol. 3 hydroxyacyl Coa dehydratase   R  3 hydroxy  4Z  decenyl CoA, no gene assigned.
Subsystem: PHAs Metabolism

- R Acetoin + CoA + NAD+ → Acetaldehyde + Acetyl-CoA + H+ + NADH in the cytosol. Acetoin dehydrogenase, encoded by CLOINNGCF_964248735_09535 or CLOINNGCF_964248735_13775.
Subsystem: Alternate Carbon, Butanediol Metabolism

- 2-Aminoethylphosphonate + Pyruvate → Phosphonoacetaldehyde + L-Alanine + H+ in the cytosol. 2 aminoethylphosphonate pyruvate transaminase (EC 2.6.1.37), encoded by CLOINNGCF_964248735_17030.
- Phosphonoacetaldehyde + H2O → Acetaldehyde + Phosphate in the cytosol. Phosphonoacetaldehyde hydrolase (EC 3.11.1.1), encoded by CLOINNGCF_964248735_17030.
Subsystem: aminophosphonate metabolism

- 5-amino-1-(5-phospho-D-ribosyl)imidazole + H2O → 4-Amino-5-hydroxymethyl-2-methylpyrimidine + Glycolaldehyde + 0.5 O2 + Phosphate in the cytosol. 4 amino 5 hydroxymethyl 2 methylpyrimidine synthetase, encoded by CLOINNGCF_964248735_17860.
- Fe2+ + Protoporphyrin → 2 H+ + Protoheme in the cytosol. Heme B synthesis reaction (EC 4.99.1.1), no gene assigned.
Subsystem: Coenzymes and prosthetic groups

- 5-amino-1-(5-phospho-D-ribosyl)imidazole + ATP + CO2 + H2O → 5-amino-1-(5-phospho-D-ribosyl)imidazole-4-carboxylate + ADP + 2 H+ + Phosphate in the cytosol. Phosphoribosylaminoimidazole carboxylase  ATP dependent, encoded by CLOINNGCF_964248735_07275.
- ATP + Glycine + 5-Phospho-beta-D-ribosylamine ⇌ ADP + N1-(5-Phospho-D-ribosyl)glycinamide + H+ + Phosphate in the cytosol. Phosphoribosylamine---glycine ligase (EC 6.3.4.13), encoded by CLOINNGCF_964248735_05195.
Subsystem: Purine metabolism (De novo)

- 5-amino-1-(5-phospho-D-ribosyl)imidazole + CO2 ⇌ 5-amino-1-(5-phospho-D-ribosyl)imidazole-4-carboxylate + H+ in the cytosol. Phosphoribosylaminoimidazole carboxylase (EC 4.1.1.21), encoded by CLOINNGCF_964248735_07275.
Subsystem: IMP Biosynthesis

- S-Adenosyl-L-methionine + 7 H+ + Uroporphyrinogen III → S-Adenosyl-L-homocysteine + Precorrin-1 in the cytosol. SAMU3, encoded by CLOINNGCF_964248735_02725.
- S-Adenosyl-L-methionine + Precorrin-1 → S-Adenosyl-L-homocysteine + Dihydrosirohydrochlorin + 8 H+ in the cytosol. ALMPC, encoded by CLOINNGCF_964248735_02725.
Subsystem: Vitamin B12 and protoheme metabolism

- ATP + H+ + Pantetheine 4'-phosphate → Dephospho-CoA + Diphosphate in the cytosol. ATP:pantetheine-4'-phosphate adenylyltransferase (EC 2.7.7.3), encoded by CLOINNGCF_964248735_02835.
Subsystem: Cofactor and Prosthetic Group Biosynthesis, Pantothenate and CoA Biosynthesis

- ATP + Benzoate + CoA + 4 H+ → AMP + Benzoyl-CoA + Diphosphate in the cytosol. Benzoate CoA ligase (EC 6.2.1.25), no gene assigned.
- CoA + 4 H+ + O-Succinylbenzoyl-CoA ⇌ Benzoyl-CoA + Succinyl-CoA in the cytosol. Benzoylsuccinyl-CoA thiolase, no gene assigned.
Subsystem: Aromatic Compound degradation

- 2 Hydrogen peroxide → 2 H2O + O2 in the cytosol. Catalase (EC 1.11.1.21, 1.11.1.6), encoded by CLOINNGCF_964248735_20305.
- 2 H+ + 2 Superoxide anion → Hydrogen peroxide + O2 in the cytosol. Superoxide dismutase (EC 1.15.1.1), encoded by CLOINNGCF_964248735_09220.
Subsystem: ROS Detoxification

- H2O [cytosol] + 4 UDPglucose [cytosol] → Cellulose (n=4 repeating units) [periplasm] + 4 H+ [cytosol] + 4 UDP [cytosol]. Cellulose synthase  UDP forming, no gene assigned.
Subsystem: Cell Envelope Biosynthesis, Cellulose Metabolism

- Choline sulfate + H2O → Choline + H+ + Sulfate in the cytosol. CHOLINE-SULFATASE-RXN (EC 3.1.6.6), encoded by CLOINNGCF_964248735_01005.
Subsystem: Alternate Carbon and Nitrogen source, Amines and Polyamines Metabolism

- Carboxymycobactin T (R=8 carbon, final carbon is carboxyl group) [cytosol] + Iron (Fe3+) [extracellular space] → Iron(III) chelated carboxymycobactin T (R=8 carbon, final carbon is carboxyl group) [cytosol]. CMCBTFL, encoded by CLOINNGCF_964248735_01035.
- Iron(III) chelated carboxymycobactin T (R=8 carbon, final carbon is carboxyl group) → Carboxymycobactin T (R=8 carbon, final carbon is carboxyl group) + Iron (Fe3+) + H+ in the cytosol. CMCBTFU, encoded by CLOINNGCF_964248735_01035.
Subsystem: Redox Metabolism

- Dihydroneopterin → 2 Amino 4 hydroxy 6 hydroxymethyl 7 8 dihydropteridine + Glycolaldehyde in the cytosol. Dihydroneopterin aldolase, no gene assigned.
- 2 Amino 4 hydroxy 6 hydroxymethyl 7 8 dihydropteridine + 4-Aminobenzoate → Dihydropteroate + H2O in the cytosol. Dihydropteroate synthase, no gene assigned.
Subsystem: Folate biosynthesis

- FADH2 + Menaquinone 8 → FAD + Menaquinol 8 in the cytosol. Menaquinone:FAD oxidoreductase, encoded by CLOINNGCF_964248735_16405.
Subsystem: Energy Metabolism

- 2 Formaldehyde + H2O → Formate + H+ + Methanol in the cytosol. Formaldehyde dismutase, no gene assigned.
Subsystem: Formaldehyde Metabolism

- Formaldehyde [cytosol] + H+ [periplasm] → Formaldehyde [periplasm] + H+ [cytosol]. Formaldehyde extrusion  pp, encoded by CLOINNGCF_964248735_13240.
Subsystem: Transport, solvent extrusion

- Flavin mononucleotide reduced C17H21N4O9P + O2 + Sulfoacetate → FMN C17H19N4O9P + Glyoxylate + H2O + H+ + Sulfite in the cytosol. FMN dependent monooxygenase  sulfoacetate, no gene assigned.
Subsystem: Phosphate and sulfur

- Iron (Fe3+) + Pyoverdine P putida specific ⇌ Ferrypyoverdine P putida KT2440 specific in the extracellular space. Ferripyoverdine complex formation  P putida KT2440 specific, spontaneous (no gene).
Subsystem: Iron uptake and metabolism

- FMN C17H19N4O9P + H+ + NADPH → Flavin mononucleotide reduced C17H21N4O9P + NADP+ in the cytosol. FMN reductase  NADPH dependent, encoded by CLOINNGCF_964248735_07485.
Subsystem: Membrane bioenergetics

- Oxidized ferredoxin + Hydrogen → Reduced ferredoxin + 2 H+ in the cytosol. FNRR3, encoded by CLOINNGCF_964248735_01315 or CLOINNGCF_964248735_08405.
- 4.5 H+ [cytosol] + NADH [cytosol] + Ubiquinone-8 [cytosol] → 3.5 H+ [extracellular space] + NAD+ [cytosol] + Ubiquinol-8 [cytosol]. NADH dehydrogenase (ubiquinone-8 & 3.5 protons) (EC 1.6.5.3), encoded by CLOINNGCF_964248735_07080.
Subsystem: Oxidoreduction of electron transfer metabolites

- Farnesyl diphosphate + Isopentenyl diphosphate → Geranylgeranyl diphosphate + Diphosphate in the cytosol. Farnesyltranstransferase (EC 2.5.1.29), encoded by CLOINNGCF_964248735_11335.
Subsystem: Cholesterol metabolism

- D Galactosamine C6H13NO5 [periplasm] + Phosphoenolpyruvate [cytosol] → D Galactosamine 6 phosphate C6H14NO8P [cytosol] + Pyruvate [cytosol]. D Galactosamine transport via PEPPyr  periplasm, encoded by CLOINNGCF_964248735_09890 and CLOINNGCF_964248735_09895 and CLOINNGCF_964248735_14550.
- D Galactosamine 6 phosphate C6H14NO8P + H2O → Ammonium + D-Tagatose 6-phosphate in the cytosol. N Acetyl D Galactosamine 6 phosphate isomerase (EC 5.3.1.-), encoded by CLOINNGCF_964248735_09885.
Subsystem: Alternate Carbon source

- 4-Aminobutanoate [cytosol] + L-Glutamate [extracellular space] ⇌ 4-Aminobutanoate [extracellular space] + L-Glutamate [cytosol]. 4-aminobutyrate/glutamate antiport, encoded by CLOINNGCF_964248735_17500.
Subsystem: Putative Transporters

- ATP + (R)-Glycerate → 3-Phospho-D-glycerate + ADP + H+ in the cytosol. Glycerate kinase (EC 2.7.1.31), encoded by CLOINNGCF_964248735_08160 or CLOINNGCF_964248735_13945.
- Glyoxylate + H+ + NADH → Glycolate + NAD+ in the cytosol. Glycolate dehydrogenase (NAD) (EC 1.1.1.26, 1.1.1.29, 1.1.1.79), encoded by CLOINNGCF_964248735_09755.
Subsystem: Glyoxylate Metabolism

- Reduced glutathione + H2O → Cys Gly + L-Glutamate in the cytosol. Glutathione hydralase (periplasmic) (EC 3.4.19.13), encoded by CLOINNGCF_964248735_05345.
Subsystem: Glutathione metabolism

- 2 H+ + Hydroxylamine + NADH ⇌ H2O + NAD+ + Ammonium in the cytosol. Hydroxylamine reductase (EC 1.7.1.10, 1.7.99.1), encoded by CLOINNGCF_964248735_10425.
Subsystem: Nitrite metabolism

- (R)-3-Hydroxybutyryl-CoA ⇌ Crotonoyl-CoA + H2O in the cytosol. (3R)-3-Hydroxybutanoyl-CoA hydro-lyase (EC 4.2.1.55), encoded by CLOINNGCF_964248735_16415.
Subsystem: Glyoxylate and dicarboxylate metabolism

- Isocitrate + NAD+ ⇌ 2-Oxoglutarate + CO2 + NADH in the cytosol. Isocitrate dehydrogenase (NAD) (EC 1.1.1.286, 1.1.1.41), encoded by CLOINNGCF_964248735_00070.
Subsystem: Citrate cycle (TCA cycle)

- Geranylgeranyl diphosphate + 7 Isopentenyl diphosphate + H+ → 7 Diphosphate + Undecaprenyl diphosphate in the cytosol. IPDPUDCT, no gene assigned.
Subsystem: Polyprenyl Metabolism

- (S)-2-Aceto-2-hydroxybutanoate → (R)-3-Hydroxy-3-methyl-2-oxopentanoate in the cytosol. Ketol-acid reductoisomerase, encoded by CLOINNGCF_964248735_03335.
- (R)-3-Hydroxy-3-methyl-2-oxopentanoate + H+ + NADPH → (R)-2,3-Dihydroxy-3-methylpentanoate + NADP+ in the cytosol. Ketol-acid reductoisomerase, (R)-2,3-Dihydroxy-3-methylpentanoate forming, encoded by CLOINNGCF_964248735_03335.
Subsystem: Amino acid metabolism: Valine, Leucine and Isoleucine biosynthesis

- 2-C-methyl-D-erythritol 2,4-cyclodiphosphate + Reduced ferredoxin + H+ ⇌ Oxidized ferredoxin + 1-hydroxy-2-methyl-2-(E)-butenyl 4-diphosphate + H2O in the cytosol. MECDPDH4E, encoded by CLOINNGCF_964248735_11575.
Subsystem: Terpenoid backbone biosynthesis

- Dihydroxyacetone phosphate → Methylglyoxal + Phosphate in the cytosol. Methylglyoxal synthase (EC 4.2.3.3), spontaneous (no gene).
Subsystem: Methylglyoxal Metabolism

- D-Glucose 6-phosphate → 1D-myo-Inositol 1-phosphate in the cytosol. Myo Inositol 1 phosphate synthase (EC 5.5.1.4), no gene assigned.
Subsystem: Inositol phosphate metabolism

- H+ + Malonate semialdehyde ⇌ Acetaldehyde + CO2 in the cytosol. MSADC, no gene assigned.
- Pyruvate + L-Serine → L-Alanine + Hydroxypyruvate in the cytosol. Serine-pyruvate aminotransferase (EC 2.6.1.51), encoded by CLOINNGCF_964248735_08255.
Subsystem: Alanine, aspartate and glutamate metabolism

- Methanethiol + 3 H2O + 3 NADP+ ⇌ 4 H+ + Methanesulfonate + 3 NADPH in the cytosol. Metanesulfonate reductase  NADPH2 (EC 1.8.2.2), no gene assigned.
Subsystem: Sulfur metabolism

- 2 H+ + 5,10-Methylenetetrahydrofolate + NADPH → 5-Methyltetrahydrofolate + NADP+ in the cytosol. 5, 10 methylenetetrahydrofolate reductase NADPH (EC 1.5.1.20), encoded by CLOINNGCF_964248735_01600.
Subsystem: Cofactor biosynthesis: Folate biosynthesis

- L-Carnosine + H2O → Beta-Alanine + L-Histidine in the cytosol. Nalpha-(beta-alanyl)-L-histidine hydrolase IR, encoded by CLOINNGCF_964248735_04150.
Subsystem: beta-Alanine metabolism

- H+ + Ammonia ⇌ Ammonium in the cytosol. Ammomnium proton dissociation, spontaneous (no gene).
Subsystem: Other

- ATP + H2O → ADP + H+ + Phosphate in the cytosol. Nucleoside-triphosphatase (ATP) (EC 3.6.1.15, 3.6.1.3, 3.6.1.5, 3.6.1.8, 3.6.3.1, 3.6.3.10, 3.6.3.11, 3.6.3.12, 3.6.3.14, 3.6.3.15, 3.6.3.16, 3.6.3.17, 3.6.3.18, 3.6.3.19, 3.6.3.2, 3.6.3.20, 3.6.3.21, 3.6.3.22, 3.6.3.23, 3.6.3.24, 3.6.3.25, 3.6.3.26, 3.6.3.27, 3.6.3.28, 3.6.3.29, 3.6.3.3, 3.6.3.30, 3.6.3.31, 3.6.3.32, 3.6.3.33, 3.6.3.34, 3.6.3.35, 3.6.3.36, 3.6.3.37, 3.6.3.38, 3.6.3.39, 3.6.3.4, 3.6.3.40, 3.6.3.41, 3.6.3.42, 3.6.3.43, 3.6.3.44, 3.6.3.46, 3.6.3.47, 3.6.3.48, 3.6.3.49, 3.6.3.5, 3.6.3.50, 3.6.3.51, 3.6.3.52, 3.6.3.53, 3.6.3.54, 3.6.3.6, 3.6.3.7, 3.6.3.8, 3.6.3.9, 3.6.4.1, 3.6.4.10, 3.6.4.11, 3.6.4.12, 3.6.4.13, 3.6.4.2, 3.6.4.3, 3.6.4.4, 3.6.4.5, 3.6.4.6, 3.6.4.7, 3.6.4.8, 3.6.4.9), encoded by CLOINNGCF_964248735_18810.
- ATP + H2O → ADP + H+ + Phosphate in the cytosol. ATP maintenance requirement (EC 3.6.1.15, 3.6.1.3, 3.6.1.5), no gene assigned.
Subsystem: Biomass and maintenance functions

- 5 H+ + 3 NADPH + Nitrite → 2 H2O + 3 NADP+ + Ammonium in the cytosol. Nitrite Reductase (NADPH) (EC 1.7.1.4), encoded by CLOINNGCF_964248735_11480.
Subsystem: Nitrogen metabolism

- D-4'-Phosphopantothenate + CTP + L-Cysteine → N-((R)-4-Phosphopantothenoyl)-L-cysteine + CDP + H+ + Phosphate in the cytosol. Phosphopantothenate-cysteine ligase (EC 6.3.2.5), encoded by CLOINNGCF_964248735_00460.
Subsystem: Vitamins and Cofactor Biosynthesis

- D-4'-Phosphopantothenate + ATP + L-Cysteine → N-((R)-4-Phosphopantothenoyl)-L-cysteine + AMP + H+ + Diphosphate in the cytosol. 4'-Phosphopantothenate:L-cysteine ligase (EC 6.3.2.5), encoded by CLOINNGCF_964248735_00460.
Subsystem: CoA Biosynthesis

- Alpha-D-Ribose 5-phosphate + Uracil → H2O + Pseudouridine 5 phosphate in the cytosol. Pseudouridylate synthase, encoded by CLOINNGCF_964248735_16680.
Subsystem: Translation

- H2O + Raffinose → D-Fructose + Melibiose in the cytosol. Raffinose hydrolyzing enzyme (EC 3.2.1.26), encoded by CLOINNGCF_964248735_01280.
Subsystem: Raffinose Metabolism

- 2-Oxoglutarate + L-Tryptophan ⇌ L-Glutamate + Indolepyruvate in the cytosol. Tryptophan transaminase (EC 2.6.1.27), encoded by CLOINNGCF_964248735_10630.
Subsystem: Tryptophan metabolism

- H2O + UDP-N-acetyl-D-glucosamine ⇌ N-Acetyl-D-mannosamine + H+ + UDP in the cytosol. UDP-N-acetyl-D-glucosamine 2-epimerase (Hydrolysis) (EC 3.2.1.183, 5.1.3.14, 5.1.3.7), encoded by CLOINNGCF_964248735_20335.
- UDP-N-acetyl-D-glucosamine ⇌ UDP-N-acetyl-D-galactosamine in the cytosol. UDP-N-acetylglucosamine 4-epimerase (EC 5.1.3.2, 5.1.3.7), encoded by CLOINNGCF_964248735_20335.
Subsystem: Aminosugar metabolism

- H+ + NADH + UDP-N-acetyl-3-O-(1-carboxyvinyl)-D-glucosamine → NAD+ + UDP-N-acetylmuramate in the cytosol. UAGHD, encoded by CLOINNGCF_964248735_13305.
Subsystem: Amino sugar and nucleotide sugar metabolism

- Zinc [extracellular space] → Zinc [cytosol]. Cation Diffusion Facilitator (Cdf) Tcdb:2.A.4.2.3, encoded by CLOINNGCF_964248735_03260 or CLOINNGCF_964248735_13925 or CLOINNGCF_964248735_15175.
Subsystem: Channel-type facilitator